125 (SBRG/bigg_models): Cofactor and Prosthetic Group Biosynthesis (part 1 of 2)
Organism: an organism or community that the file does not name
228 reactions and 180 genes.

reaction | equation | compartment | EC | gene rule | PMID
Acyl-carrier protein synthase | Coenzyme A + apoprotein -> Adenosine 3',5'-bisphosphate + H+ + acyl carrier protein | cytosol | 2.7.8.7 | ECB_03324 or ECB_02457 | -
4-amino-4-deoxychorismate synthase | L-Glutamine + chorismate -> L-Glutamate + 4-amino-4-deoxychorismate | cytosol | 2.6.1.85 | ECB_03211 and ECB_01782 | -
4-aminobenzoate synthase | 4-amino-4-deoxychorismate -> 4-Aminobenzoate + Pyruvate + H+ | cytosol | 4.1.3.38 | ECB_01092 | -
Dihydropteroate synthase | 4-Aminobenzoate + 6-hydroxymethyl-dihydropterin pyrophosphate -> Diphosphate + Dihydropteroate | cytosol | 2.5.1.15 | ECB_03042 | -
Dihydrofolate synthase | L-Glutamate + ATP + Dihydropteroate -> ADP + H+ + Phosphate + 7,8-Dihydrofolate | cytosol | 6.3.2.12, 6.3.2.17 | ECB_02240 | -
Dihydrofolate reductase | Nicotinamide adenine dinucleotide phosphate - reduced + H+ + 7,8-Dihydrofolate <-> Nicotinamide adenine dinucleotide phosphate + 5,6,7,8-Tetrahydrofolate | cytosol | 1.5.1.3 | ECB_01575 or ECB_00052 | -
1-deoxy-D-xylulose 5-phosphate synthase | Pyruvate + Glyceraldehyde 3-phosphate + H+ -> 1-deoxy-D-xylulose 5-phosphate + CO2 | cytosol | 2.2.1.7 | ECB_00368 | -
1-deoxy-D-xylulose reductoisomerase | Nicotinamide adenine dinucleotide phosphate - reduced + H+ + 1-deoxy-D-xylulose 5-phosphate -> 2-C-methyl-D-erythritol 4-phosphate + Nicotinamide adenine dinucleotide phosphate | cytosol | 1.1.1.267 | ECB_00171 | -
2-C-methyl-D-erythritol 4-phosphate cytidylyltransferase | CTP + H+ + 2-C-methyl-D-erythritol 4-phosphate -> Diphosphate + 4-(cytidine 5'-diphospho)-2-C-methyl-D-erythritol | cytosol | 2.7.7.60 | ECB_02597 | -
4-(cytidine 5'-diphospho)-2-C-methyl-D-erythritol kinase | 4-(cytidine 5'-diphospho)-2-C-methyl-D-erythritol + ATP -> ADP + 2-phospho-4-(cytidine 5'-diphospho)-2-C-methyl-D-erythritol + H+ | cytosol | 2.7.1.148 | ECB_01183 | -
2-C-methyl-D-erythritol 2,4-cyclodiphosphate synthase | 2-phospho-4-(cytidine 5'-diphospho)-2-C-methyl-D-erythritol -> CMP + 2-C-methyl-D-erythritol 2,4-cyclodiphosphate | cytosol | 4.6.1.12 | ECB_02596 | -
2C-methyl-D-erythritol 2,4 cyclodiphosphate dehydratase | H+ + 2-C-methyl-D-erythritol 2,4-cyclodiphosphate + 2 Flavodoxin reduced -> H2O + 2 flavodoxin semi oxidized + 1-hydroxy-2-methyl-2-(E)-butenyl 4-diphosphate | cytosol | - | (ECB_02727 and ECB_02407) or (ECB_00641 and ECB_02407) | -
1-hydroxy-2-methyl-2-(E)-butenyl 4-diphosphate reductase (dmpp) | Nicotinamide adenine dinucleotide - reduced + H+ + 1-hydroxy-2-methyl-2-(E)-butenyl 4-diphosphate -> H2O + Dimethylallyl diphosphate + Nicotinamide adenine dinucleotide | cytosol | 1.17.1.2 | ECB_00033 | -
Dimethylallyltranstransferase | Isopentenyl diphosphate + Dimethylallyl diphosphate -> Diphosphate + Geranyl diphosphate | cytosol | 2.5.1.1 | ECB_00369 | -
Geranyltranstransferase | Isopentenyl diphosphate + Geranyl diphosphate -> Diphosphate + Farnesyl diphosphate | cytosol | 2.5.1.10 | ECB_00369 | -
Heme O synthase | H2O + Farnesyl diphosphate + Protoheme -> Diphosphate + Heme O | cytosol | 2.5.1.- | ECB_00379 | -
Octaprenyl pyrophosphate synthase | 5 Isopentenyl diphosphate + Farnesyl diphosphate -> all-trans-Octaprenyl diphosphate + 5 Diphosphate | cytosol | 2.5.1.90 | ECB_03052 | -
1,4-dihydroxy-2-naphthoate octaprenyltransferase | 1,4-Dihydroxy-2-naphthoate + all-trans-Octaprenyl diphosphate + H+ -> 2-Demethylmenaquinol 8 + CO2 + Diphosphate | cytosol | 2.5.1.74 | ECB_03815 | -
S-adenosylmethione:2-demthylmenaquinole methyltransferase (menaquinone 8) | S-Adenosyl-L-methionine + 2-Demethylmenaquinol 8 -> Menaquinol 8 + H+ + S-Adenosyl-L-homocysteine | cytosol | 2.1.1.163 | ECB_03726 | -
Hydroxybenzoate octaprenyltransferase | 4-Hydroxybenzoate + all-trans-Octaprenyl diphosphate -> Diphosphate + 3-Octaprenyl-4-hydroxybenzoate | cytosol | 2.5.1.39 | ECB_03912 | -
Octaprenyl-hydroxybenzoate decarboxylase | H+ + 3-Octaprenyl-4-hydroxybenzoate -> CO2 + 2-Octaprenylphenol | cytosol | 4.1.1.98 | ECB_03734 and ECB_02236 | -
2-Octaprenylphenol hydroxylase | 0.5 O2 + 2-Octaprenylphenol -> 2-Octaprenyl-6-hydroxyphenol | cytosol | - | ECB_03728 | -
2-octaprenyl-6-hydroxyphenol methylase | S-Adenosyl-L-methionine + 2-Octaprenyl-6-hydroxyphenol -> 2-Octaprenyl-6-methoxyphenol + S-Adenosyl-L-homocysteine + H+ | cytosol | 2.1.1.222 | ECB_02158 | -
2-octaprenyl-6-methoxyphenol hydroxylase | 2-Octaprenyl-6-methoxyphenol + 0.5 O2 -> 2-Octaprenyl-6-methoxy-1,4-benzoquinol | cytosol | - | ECB_02739 | -
2-Octaprenyl-6-methoxy-benzoquinol methylase | S-Adenosyl-L-methionine + 2-Octaprenyl-6-methoxy-1,4-benzoquinol -> H+ + 2-Octaprenyl-3-methyl-6-methoxy- 1,4-benzoquinol + S-Adenosyl-L-homocysteine | cytosol | 2.1.1.201 | ECB_03726 | -
2-Octaprenyl-3-methyl-6-methoxy-1,4-benzoquinol hydroxylase | 0.5 O2 + 2-Octaprenyl-3-methyl-6-methoxy- 1,4-benzoquinol -> 2-Octaprenyl-3-methyl-5-hydroxy-6-methoxy-1,4-benzoquinol | cytosol | - | ECB_00630 | -
3-Dimethylubiquinonol 3-methyltransferase | S-Adenosyl-L-methionine + 2-Octaprenyl-3-methyl-5-hydroxy-6-methoxy-1,4-benzoquinol -> H+ + S-Adenosyl-L-homocysteine + Ubiquinol-8 | cytosol | 2.1.1.64 | ECB_02158 | -
2-Octaprenyl-3-methyl-6-methoxy-1,4-benzoquinol hydroxylase (anaerobic) | 3 H2O + Nicotinamide adenine dinucleotide + 2 ATP + 2-Octaprenyl-3-methyl-6-methoxy- 1,4-benzoquinol -> Nicotinamide adenine dinucleotide - reduced + 3 H+ + 2 ADP + 2-Octaprenyl-3-methyl-5-hydroxy-6-methoxy-1,4-benzoquinol + 2 Phosphate | cytosol | - | - | -
2-octaprenyl-6-methoxyphenol hydroxylase (anaerobic) | 2-Octaprenyl-6-methoxyphenol + 3 H2O + 2 ATP + Nicotinamide adenine dinucleotide -> Nicotinamide adenine dinucleotide - reduced + 2 ADP + 2-Octaprenyl-6-methoxy-1,4-benzoquinol + 3 H+ + 2 Phosphate | cytosol | - | - | -
2-Octaprenylphenol hydroxylase (anaerobic) | 3 H2O + 2-Octaprenylphenol + Nicotinamide adenine dinucleotide + 2 ATP -> 2 ADP + Nicotinamide adenine dinucleotide - reduced + 2-Octaprenyl-6-hydroxyphenol + 3 H+ + 2 Phosphate | cytosol | - | - | -
Undecaprenyl diphosphate synthase | Farnesyl diphosphate + 8 Isopentenyl diphosphate -> Undecaprenyl diphosphate + 8 Diphosphate | cytosol | 2.5.1, 2.5.1.31, 2.5.1. | ECB_00172 | -
Isopentenyl-diphosphate D-isomerase | Isopentenyl diphosphate <-> Dimethylallyl diphosphate | cytosol | 5.3.3.2 | ECB_02721 | -
1-hydroxy-2-methyl-2-(E)-butenyl 4-diphosphate reductase (ipdp) | Nicotinamide adenine dinucleotide - reduced + H+ + 1-hydroxy-2-methyl-2-(E)-butenyl 4-diphosphate -> H2O + Isopentenyl diphosphate + Nicotinamide adenine dinucleotide | cytosol | 1.17.1.2 | ECB_00033 | -
2C-methyl-D-erythritol 2,4 cyclodiphosphate dehydratase | Nicotinamide adenine dinucleotide - reduced + 2-C-methyl-D-erythritol 2,4-cyclodiphosphate -> H2O + Nicotinamide adenine dinucleotide + 1-hydroxy-2-methyl-2-(E)-butenyl 4-diphosphate | cytosol | - | ECB_02407 | -
Pyridoxine 5'-phosphate synthase | O-Phospho-4-hydroxy-L-threonine + Nicotinamide adenine dinucleotide + 1-deoxy-D-xylulose 5-phosphate -> Nicotinamide adenine dinucleotide - reduced + 2 H2O + Pyridoxine 5'-phosphate + H+ + CO2 + Phosphate | cytosol | - | ECB_00056 and ECB_02458 | -
Pyridoxine 5'-phosphate oxidase (anaerboic | Pyridoxine 5'-phosphate + Nicotinamide adenine dinucleotide -> Nicotinamide adenine dinucleotide - reduced + H+ + Pyridoxal 5'-phosphate | cytosol | - | - | -
D-alanine transaminase | D-Alanine + Pyridoxal 5'-phosphate -> Pyridoxamine 5'-phosphate + Pyruvate | cytosol | - | ECB_02443 or ECB_00875 | -
Hypothetical enyme | Pyridoxamine 5'-phosphate + H2O -> Pyridoxamine + Phosphate | cytosol | 3.1.3.74 | - | -
Pyridoxamine kinase | Pyridoxamine + ATP -> Pyridoxamine 5'-phosphate + H+ + ADP | cytosol | 2.7.1.35 | ECB_02318 | -
Pyridoxamine 5'-phosphate oxidase | Pyridoxamine 5'-phosphate + H2O + O2 -> Ammonium + Hydrogen peroxide + Pyridoxal 5'-phosphate | cytosol | 1.4.3.5 | ECB_01608 | -
Alanine transaminase | Pyridoxal 5'-phosphate + L-Alanine -> Pyridoxamine 5'-phosphate + Pyruvate | cytosol | - | ECB_00875 or ECB_02443 | -
Pyridoxal 5-phosphate phosphatase | Pyridoxal 5'-phosphate + H2O -> Phosphate + Pyridoxal | cytosol | 3.1.3.74 | ECB_00398 or ECB_03705 or ECB_00719 | -
Pyridoxal kinase | Pyridoxal + ATP -> ADP + Pyridoxal 5'-phosphate + H+ | cytosol | 2.7.1.35 | ECB_01606 or ECB_02318 | -
Pyridoxine 5'-phosphate oxidase | O2 + Pyridoxine 5'-phosphate -> Pyridoxal 5'-phosphate + Hydrogen peroxide | cytosol | 1.4.3.5 | ECB_01608 | -
Pyridoxine 5-phosphate phosphatase | H2O + Pyridoxine 5'-phosphate -> Phosphate + Pyridoxine | cytosol | 3.1.3.74 | ECB_00719 | -
Pyridoxine kinase | Pyridoxine + ATP -> ADP + Pyridoxine 5'-phosphate + H+ | cytosol | 2.7.1.35 | ECB_02318 | -
Thiazole phosphate synthesis | IscS with bound sulfur + Nicotinamide adenine dinucleotide phosphate - reduced + ATP + dehydroglycine + H+ + 1-deoxy-D-xylulose 5-phosphate -> Diphosphate + 4-Methyl-5-(2-phosphoethyl)-thiazole + IscS sulfur acceptor protein + 2 H2O + CO2 + AMP + Nicotinamide adenine dinucleotide phosphate | cytosol | - | ECB_02422 and ECB_03869 and ECB_03866 and ECB_00371 and ECB_03868 | -
Thiamine-phosphate diphosphorylase | 4-Methyl-5-(2-phosphoethyl)-thiazole + 2-Methyl-4-amino-5-hydroxymethylpyrimidine diphosphate + H+ -> Thiamin monophosphate + Diphosphate | cytosol | 2.5.1.3 | ECB_03870 | -
Thiamine-phosphate kinase | ATP + Thiamin monophosphate -> Thiamine diphosphate + ADP | cytosol | 2.7.4.16 | ECB_00365 | -
Thiamin pyrophosphatase | H2O + Thiamine diphosphate -> H+ + Phosphate + Thiamin monophosphate | cytosol | 3.6.1, 3.6.1.-, 3.6.1.15 | ECB_01132 | -
ThDP adenylyl transferase | ADP + H+ + Thiamine diphosphate -> adenosine thiamine triphosphate + Phosphate | cytosol | 2.7.7 | - | -
ISC Cysteine desulfuration | IscS sulfur acceptor protein + L-Cysteine -> L-Alanine + IscS with bound sulfur | cytosol | - | ECB_02422 | -
8-amino-7-oxononanoate synthase | Pimeloyl-[acyl-carrier protein] + L-Alanine -> 8-Amino-7-oxononanoate + acyl carrier protein + CO2 | cytosol | 2.3.1.47 | ECB_00743 | -
Adenosylmethionine-8-amino-7-oxononanoate transaminase | 8-Amino-7-oxononanoate + S-Adenosyl-L-methionine <-> S-Adenosyl-4-methylthio-2-oxobutanoate + 7,8-Diaminononanoate | cytosol | 2.6.1.62 | ECB_00741 | -
Dethiobiotin synthase | 7,8-Diaminononanoate + CO2 + ATP -> 3 H+ + ADP + Dethiobiotin + Phosphate | cytosol | 6.3.3.3 | ECB_00745 | -
Biotin synthase | S-Adenosyl-L-methionine + Dethiobiotin + [2Fe-2S] iron-sulfur cluster -> [2Fe-1S] desulfurated iron-sulfur cluster + L-Methionine + Biotin + H+ + 5'-Deoxyadenosine | cytosol | - | ECB_00742 | -
ISC [2Fe-2S] regeneration | [2Fe-1S] desulfurated iron-sulfur cluster + IscU scaffold protein + IscS with bound sulfur -> IscU with bound [2Fe-2S] cluster + IscS sulfur acceptor protein + 4 H+ | cytosol | - | ECB_02422 and ECB_02421 | -
ISC [2Fe-2S] Synthesis II | Flavin adenine dinucleotide reduced + 2 Fe2+ + 2 IscS with bound sulfur + IscU with bound [2Fe-2S] cluster -> Flavin adenine dinucleotide oxidized + IscU with two bound [2Fe-2S] clusters + 2 IscS sulfur acceptor protein + 6 H+ | cytosol | - | ECB_03682 and ECB_02422 and ECB_02421 | -
ISC [4Fe-4S] Reduction | Flavin adenine dinucleotide reduced + 2 H+ + IscU with two bound [2Fe-2S] clusters -> Flavin adenine dinucleotide oxidized + IscU with bound [4Fe-4S] cluster | cytosol | - | ECB_02421 | -
ISC [4Fe-4S] Transfer | 4 H+ + IscU with bound [4Fe-4S] cluster -> IscU scaffold protein + [4Fe-4S] iron-sulfur cluster | cytosol | - | ECB_02420 and ECB_02421 | -
Iron-sulfur cluster damage (peroxide, spontaneous) | Hydrogen peroxide + 2 [4Fe-4S] iron-sulfur cluster + 2 H+ -> 2 H2O + 2 Fe3+ + 2 [3Fe-4S] damaged iron-sulfur cluster | cytosol | - | none (spontaneous) | -
Iron-sulfur cluster repair | Fe2+ + [3Fe-4S] damaged iron-sulfur cluster -> [4Fe-4S] iron-sulfur cluster | cytosol | - | ECB_04081 | -
Iron-sulfur cluster damage (nitrous oxide, spontaneous) | 2 H+ + 2 [4Fe-4S] iron-sulfur cluster + 2 Nitric oxide -> H2O + Nitrous oxide + 2 Fe3+ + 2 [3Fe-4S] damaged iron-sulfur cluster | cytosol | - | none (spontaneous) | -
Fe(III) reduction | 2 Fe3+ + Flavin adenine dinucleotide reduced -> 2 Fe2+ + Flavin adenine dinucleotide oxidized + 2 H+ | cytosol | - | ECB_03735 | -
Ferrochelatase | Fe2+ + Protoporphyrin -> 2 H+ + Protoheme | cytosol | 4.99.1.1 | ECB_00426 | -
ISC [2Fe-2S] Synthesis | Flavin adenine dinucleotide reduced + IscU scaffold protein + 2 IscS with bound sulfur + 2 Fe2+ -> Flavin adenine dinucleotide oxidized + IscU with bound [2Fe-2S] cluster + 2 IscS sulfur acceptor protein + 6 H+ | cytosol | - | ECB_03682 and ECB_02422 and ECB_02421 | -
ISC [2Fe-2S] Transfer | 4 H+ + IscU with bound [2Fe-2S] cluster -> [2Fe-2S] iron-sulfur cluster + IscU scaffold protein | cytosol | - | ECB_02420 and ECB_02421 | -
SUF [2Fe-2S] Synthesis | H2O + 2 Fe2+ + Flavin adenine dinucleotide reduced + SufBCD scaffold complex + ATP + 2 SufSE with bound sulfur -> Flavin adenine dinucleotide oxidized + 7 H+ + ADP + Phosphate + 2 SufSE sulfur acceptor complex + SufBCD with bound [2Fe-2S] cluster | cytosol | - | ECB_03682 and ECB_01652 and ECB_01651 and ECB_01650 and ECB_01648 and ECB_01649 | -
SUF [2Fe-2S] Synthesis II | 2 Fe2+ + Flavin adenine dinucleotide reduced + H2O + ATP + 2 SufSE with bound sulfur + SufBCD with bound [2Fe-2S] cluster -> Flavin adenine dinucleotide oxidized + ADP + 7 H+ + 2 SufSE sulfur acceptor complex + SufBCD with two bound [2Fe-2S] clusters + Phosphate | cytosol | - | ECB_03682 and ECB_01652 and ECB_01651 and ECB_01650 and ECB_01648 and ECB_01649 | -
SUF [4Fe-4S] Reduction | Flavin adenine dinucleotide reduced + SufBCD with two bound [2Fe-2S] clusters + 2 H+ -> Flavin adenine dinucleotide oxidized + SufBCD with bound [4Fe-4S] cluster | cytosol | - | ECB_01652 and ECB_01651 and ECB_01650 | -
SUF [4Fe-4S] Transfer | 4 H+ + SufBCD with bound [4Fe-4S] cluster -> SufBCD scaffold complex + [4Fe-4S] iron-sulfur cluster | cytosol | - | ECB_01653 and ECB_01652 and ECB_01651 and ECB_01650 | -
Lipoate synthase | 2 S-Adenosyl-L-methionine + H+ + Nicotinamide adenine dinucleotide + [4Fe-4S] iron-sulfur cluster + octanoate (protein bound) -> 2 Fe2+ + 2 L-Methionine + Nicotinamide adenine dinucleotide - reduced + [2Fe-2S] iron-sulfur cluster + 2 5'-Deoxyadenosine + lipoate (protein bound) | cytosol | - | ECB_00597 | -
5'-deoxyadenosine nuclosidase | H2O + 5'-Deoxyadenosine -> Adenine + 5'-deoxyribose | cytosol | - | ECB_00158 | -
Sirohydrochlorin ferrochelatase | sirohydrochlorin + Fe2+ -> 3 H+ + Siroheme | cytosol | 4.99.1.4 | ECB_03219 | -
SUF [2Fe-2S] regeneration | SufSE with bound sulfur + H2O + [2Fe-1S] desulfurated iron-sulfur cluster + ATP + SufBCD scaffold complex -> ADP + 5 H+ + Phosphate + SufSE sulfur acceptor complex + SufBCD with bound [2Fe-2S] cluster | cytosol | - | ECB_01652 and ECB_01651 and ECB_01650 and ECB_01648 and ECB_01649 | -
SUF [2Fe-2S] Transfer | 4 H+ + SufBCD with bound [2Fe-2S] cluster -> SufBCD scaffold complex + [2Fe-2S] iron-sulfur cluster | cytosol | - | ECB_01653 and ECB_01652 and ECB_01651 and ECB_01650 | -
SUF Cysteine desulfuration | SufSE sulfur acceptor complex + L-Cysteine -> SufSE with bound sulfur + L-Alanine | cytosol | - | ECB_01648 and ECB_01649 | -
MoaD sulfuration (nadh, assumed) | Nicotinamide adenine dinucleotide - reduced + IscS with bound sulfur + MoaD Protein with bound AMP -> IscS sulfur acceptor protein + MoaD Protein with thiocarboxylate + AMP + Nicotinamide adenine dinucleotide | cytosol | - | ECB_02422 and ECB_00751 | -
Molybdopterin synthase | 2 MoaD Protein with thiocarboxylate + Cu2+ + cyclic pyranopterin monophosphate -> 2 MoaD Protein with carboxylate + 5 H+ + molybdopterin | cytosol | - | ECB_00751 and ECB_00752 | -
Molybdopterin synthase sulfurylase | H+ + MoaD Protein with carboxylate + ATP -> Diphosphate + MoaD Protein with bound AMP | cytosol | - | ECB_00793 | -
Molybdopterin adenylyltransferase | H+ + molybdopterin + ATP -> adenylated molybdopterin + Diphosphate | cytosol | 2.7.7.75 | ECB_00009 | -
Bis-molybdenum cofactor synthase | adenylated molybdopterin + molybdenum cofactor -> bis-molybdenum cofactor + AMP + Cu2+ | cytosol | - | ECB_00794 | -
Bis-molybdopterin guanine dinucleotide synthase (single GDP) | GTP + bis-molybdenum cofactor + H+ -> bis-molybdopterin mono-guanine dinucleotide + Diphosphate | cytosol | - | ECB_03743 or (ECB_03743 and ECB_03742) | -
Bis-molybdopterin guanine dinucleotide synthase | bis-molybdopterin mono-guanine dinucleotide + GTP + H+ -> Diphosphate + bis-molybdopterin guanine dinucleotide | cytosol | - | ECB_03743 or (ECB_03743 and ECB_03742) | -
Tungsten bispterin cofactor synthase | tungsten binding cofactor + adenylated molybdopterin -> tungsten bispterin cofactor + AMP + Cu2+ | cytosol | - | ECB_00794 | -
Tungsten bispterin guanine dinucleotide synthase (single GDP) | tungsten bispterin cofactor + H+ + GTP -> tungsten bispterin cofactor mono-guanine dinucleotide + Diphosphate | cytosol | - | ECB_03743 or (ECB_03743 and ECB_03742) | -
Tungsten bispterin guanine dinucleotide synthase | GTP + tungsten bispterin cofactor mono-guanine dinucleotide + H+ -> Diphosphate + tungsten bispterin cofactor guanine dinucleotide | cytosol | - | ECB_03743 or (ECB_03743 and ECB_03742) | -
Molybdenum cofactor synthase | 2 H+ + adenylated molybdopterin + Molybdate -> H2O + Cu2+ + molybdenum cofactor + AMP | cytosol | - | ECB_00794 | -
Molybdopterin cytidine dinucleotide synthase | H+ + CTP + molybdenum cofactor -> molybdopterin cytosine dinucleotide + Diphosphate | cytosol | - | ECB_02710 | -
Molybdopterin guanine dinucleotide synthase | H+ + GTP + molybdenum cofactor -> Diphosphate + molybdopterin guanine dinucleotide | cytosol | - | ECB_03743 or (ECB_03743 and ECB_03742) | -
Tungsten pterin cofactor synthase | adenylated molybdopterin + 2 H+ + tungstate -> H2O + tungsten binding cofactor + Cu2+ + AMP | cytosol | - | ECB_00794 | -
Thiazole phosphate synthesis | L-Cysteine + L-Tyrosine + 1-deoxy-D-xylulose 5-phosphate + ATP -> 4-Hydroxy-benzyl-alcohol + H2O + L-Alanine + Diphosphate + H+ + CO2 + AMP + 4-Methyl-5-(2-phosphoethyl)-thiazole | cytosol | - | ECB_02422 and ECB_03869 and (ECB_03866 and ECB_03867) and ECB_00371 and ECB_03868 | -
Gamma-glutamylcysteine synthetase | L-Cysteine + L-Glutamate + ATP -> gamma-L-Glutamyl-L-cysteine + ADP + H+ + Phosphate | cytosol | 6.3.2.2 | ECB_02543 | -
Glutathione synthetase | gamma-L-Glutamyl-L-cysteine + ATP + Glycine -> Reduced glutathione + ADP + H+ + Phosphate | cytosol | 6.3.2.3 | ECB_02777 | -
Formaldehyde glutathione ligase (spontaneous) | Reduced glutathione + Formaldehyde <-> hydroxymethylglutathione | cytosol | 4.4.1.22 | none (spontaneous) | -
Formaldehyde dehydrogenase | hydroxymethylglutathione + Nicotinamide adenine dinucleotide <-> Nicotinamide adenine dinucleotide - reduced + S-Formylglutathione + H+ | cytosol | 1.1.1, 1.1.1.284 | ECB_00310 | -
S-Formylglutathione hydralase | H2O + S-Formylglutathione -> H+ + Reduced glutathione + Formate | cytosol | 3.1.2.12 | ECB_02083 or ECB_00309 | -
Glutathione oxidoreductase | H+ + Nicotinamide adenine dinucleotide phosphate - reduced + Oxidized glutathione <-> Nicotinamide adenine dinucleotide phosphate + 2 Reduced glutathione | cytosol | 1.8.1.7 | ECB_03349 | -
Glutamyl-tRNA synthetase | tRNA (Glu) + L-Glutamate + ATP -> AMP + L-Glutamyl-tRNA(Glu) + Diphosphate | cytosol | 6.1.1, 6.1.1.17, 6.1.1.24 | ECB_02306 | -
Glutamyl-tRNA reductase | H+ + Nicotinamide adenine dinucleotide phosphate - reduced + L-Glutamyl-tRNA(Glu) -> L-Glutamate 1-semialdehyde + Nicotinamide adenine dinucleotide phosphate + tRNA (Glu) | cytosol | 1.2.1.70 | ECB_01185 | -
Glutamate-1-semialdehyde aminotransferase | L-Glutamate 1-semialdehyde <-> 5-Amino-4-oxopentanoate | cytosol | 5.4.3.8 | ECB_00153 | -
Porphobilinogen synthase | 2 5-Amino-4-oxopentanoate -> Porphobilinogen + H+ + 2 H2O | cytosol | 4.2.1.24 | ECB_00319 | -
Hydroxymethylbilane synthase | H2O + 4 Porphobilinogen -> 4 Ammonium + Hydroxymethylbilane | cytosol | 2.5.1.61, 4.3.1.8 | ECB_03680 | -
Uroporphyrinogen-III synthase | Hydroxymethylbilane -> H2O + Uroporphyrinogen III | cytosol | 4.2.1.75 | ECB_03679 | -
Uroporphyrinogen methyltransferase | 2 S-Adenosyl-L-methionine + Uroporphyrinogen III -> 2 S-Adenosyl-L-homocysteine + dihydrosirohydrochlorin + H+ | cytosol | 2.1.1.107 | ECB_03678 or ECB_03219 | -
Sirohydrochlorin dehydrogenase (NAD) | dihydrosirohydrochlorin + Nicotinamide adenine dinucleotide -> Nicotinamide adenine dinucleotide - reduced + H+ + sirohydrochlorin | cytosol | 1.3.1.76 | ECB_03219 | -
Sirohydrochlorin cobaltochelatase | Co2+ + dihydrosirohydrochlorin -> 2 H+ + Cobalt-precorrin-2 | cytosol | 4.99.1.3 | ECB_03219 | -
Uroporphyrinogen decarboxylase (uroporphyrinogen III) | 4 H+ + Uroporphyrinogen III -> Coproporphyrinogen III + 4 CO2 | cytosol | 4.1.1.37 | ECB_03874 | -